One subsystem of Path2Models BMID000000140227, a genome-scale metabolic model of Burkholderia mallei (strain NCTC 10247): 2 reactions and 1 gene.
The model assigns no subsystems; reactions are grouped by the KEGG pathway of their KEGG reaction, so a group may be only a fragment of its pathway. Arrows are two-way because the pipeline did not curate directions.

1. (N-Acetylneuraminyl)-galactosylglucosylceramide N-acetylgalactosaminyltransferase, EC 2.4.1.165, 2.4.1.92
   H(+) + UDP + beta-D-GalNAc-(1->4)-[alpha-Neu5Ac-(2->3)]-beta-D-Gal-(1->4)-beta-D-Glc-(1<->1')-Cer <-> UDP-N-acetyl-alpha-D-galactosamine + alpha-N-acetylneuraminyl-(2->3)-alpha-D-galactosyl-(1->4)-beta-D-glucosyl-(1<->1)-ceramide  (intracellular)
   Genes: BMA10247_2873

2. N-Acetyl-D-galactosaminyl-(N-acetylneuraminyl)-D-galactosyl-D- glucosylceramide N-acetylhexosaminohydrolase, EC 3.2.1.52
   H2O + beta-D-GalNAc-(1->4)-[alpha-Neu5Ac-(2->3)]-beta-D-Gal-(1->4)-beta-D-Glc-(1<->1')-Cer <-> N-acetyl-D-galactosamine + alpha-N-acetylneuraminyl-(2->3)-alpha-D-galactosyl-(1->4)-beta-D-glucosyl-(1<->1)-ceramide  (intracellular)
   Genes: BMA10247_2873

Subsystem: Glycosphingolipid biosynthesis - ganglio series